One subsystem of Roseibacterium-elongatum (paromita98/RECONSTRUCTION-OF-GENOME-SCALE-METABOLIC-MODEL), a genome-scale metabolic model of Roseicyclus elongatus: 5 reactions and 2 genes.

- (3Z)-Dodecenoyl-CoA <-> H+ + (2E)-Dodecenoyl-CoA in the cytosol. 3-cis-Dodecenoyl-CoA delta3-cis-delta2-trans-isomerase (EC 5.3.3.8), encoded by NZ_CP004372_1_2295820_2297709 or NZ_CP004372_1_3503042_3505219.
- cis,cis-3,6-Dodecadienoyl-CoA <-> trans,cis-Lauro-2,6-dienoyl-CoA in the cytosol. cis,cis-3,6-Dodecadienoyl-CoA delta3-cis-delta2-trans-isomerase (EC 5.3.3.8), encoded by NZ_CP004372_1_2295820_2297709 or NZ_CP004372_1_3503042_3505219.
- Hexadecenoyl-CoA -> H+ + (2E)-Hexadecenoyl-CoA in the cytosol. hexadecenoyl-coa cis-trans isomerization (EC 5.3.3.8), encoded by NZ_CP004372_1_2295820_2297709 or NZ_CP004372_1_3503042_3505219.
- Octadecenoyl-CoA -> (2E)-Octadecenoyl-CoA in the cytosol. Octadecenoyl-coa cis-trans isomerization (EC 5.3.3.8), encoded by NZ_CP004372_1_2295820_2297709 or NZ_CP004372_1_3503042_3505219.
- Tetradecenoyl-CoA -> H+ + (2E)-Tetradecenoyl-CoA in the cytosol. tetradecenoyl-coa cis-trans isomerization (EC 5.3.3.8), encoded by NZ_CP004372_1_2295820_2297709 or NZ_CP004372_1_3503042_3505219.

Genes: NZ_CP004372_1_2295820_2297709, NZ_CP004372_1_3503042_3505219

Subsystem: fatty acid beta-oxidation III (unsaturated, odd number)